Xylene degradation in Sebaldella termitidis (strain ATCC 33386 / NCTC 11300)
Subsystem of Path2Models BMID000000141070, a genome-scale metabolic model of Sebaldella termitidis (strain ATCC 33386 / NCTC 11300). It holds 3 reactions and 7 genes.
The model assigns no subsystems; reactions are grouped by the KEGG pathway of their KEGG reaction, so a group may be only a fragment of its pathway. Arrows are two-way because the pipeline did not curate directions.

- H(+) + NADH(2-) + acetyl-CoA(4-) <=> CoA + acetaldehyde + NAD(+) in the intracellular. acetaldehyde:NAD+ oxidoreductase (CoA-acetylating) (EC 1.2.1.10), encoded by Sterm_1518 or MetaCyc_GHLD_1046_MONOMER or MetaCyc_GHLD_1053_MONOMER or MetaCyc_GHLD_1107_MONOMER.
- H(+) + NADH(2-) + propionyl-CoA(4-) <=> CoA + NAD(+) + propanal in the intracellular. propanal:NAD+ oxidoreductase (CoA-acylating) (EC 1.2.1.10, 1.2.1.27), encoded by Sterm_1037.
- 2-Hydroxy-5-methyl-cis,cis-muconate <=> 5-methyl-2-oxo-3-hexene-1,6-dioate in the intracellular. 2-Hydroxy-5-methyl-cis,cis-muconate 2-Oxo-5-methyl-cis-muconate isomerase (EC 5.3.2.-), encoded by Sterm_0471 or Sterm_3030.

Genes: Sterm_1518, MetaCyc_GHLD_1046_MONOMER, MetaCyc_GHLD_1053_MONOMER, MetaCyc_GHLD_1107_MONOMER, Sterm_1037, Sterm_0471, Sterm_3030